One subsystem of Genome-scale model of Yarrowia lipolytica W29 (yhong075-sketch/iyali26_gem), a genome-scale metabolic model of Yarrowia lipolytica: 95 reactions and 20 genes.

1. acetyl-CoA C-acyltransferase (palmitoyl-CoA), EC 2.3.1.16
   3-oxooctadecanoyl-CoA + coenzyme A -> acetyl-CoA + palmitoyl-CoA  (peroxisome)
   Genes: YALI1_E22238g [YALI1E22238g]

2. acyl-CoA oxidase (hexadecanoyl-CoA), EC 1.3.3.6
   palmitoyl-CoA + oxygen -> hydrogen peroxide + hexadec-2-enoyl-CoA  (peroxisome)
   Genes: COBRAProtein99 [YALI1D32754g]

3. acyl-CoA oxidase (decanoyl-CoA), EC 1.3.3.6
   decanoyl-CoA + oxygen -> hydrogen peroxide + trans-dec-2-enoyl-CoA + 4 H+_p+1  (peroxisome)
   Genes: COBRAProtein99 [YALI1D32754g]

4. 3-hydroxyacyl-CoA dehydrogenase (3-oxohexacosanoyl-CoA), EC 1.1.1.n12, 4.2.1.119
   NAD + (R)-3-hydroxyhexacosanoyl-CoA <-> H+_p+1 + NADH + 3-oxohexacosanoyl-CoA  (peroxisome)
   Genes: YALI1_E18441g [YALI1E18441g]

5. acetyl-CoA C-acyltransferase (hexanoyl-CoA), EC 2.3.1.16
   coenzyme A + 3-oxooctanoyl-CoA + 4 H+_p+1 -> acetyl-CoA + hexanoyl-CoA  (peroxisome)
   Genes: YALI1_E22238g [YALI1E22238g]

6. acyl-CoA oxidase (hexanoyl-CoA), EC 1.3.3.6
   oxygen + hexanoyl-CoA -> hydrogen peroxide + trans-hex-2-enoyl-CoA  (peroxisome)
   Genes: COBRAProtein99 [YALI1D32754g] or COBRAProtein890 [YALI0D27654g] or YALI1_C32886g [YALI1C32886g]

7. 2-enoyl-CoA hydratase (3-hydroxyhexanoyl-CoA), EC 4.2.1.17, 1.1.1.n12, 4.2.1.119
   H2O + trans-hex-2-enoyl-CoA -> (R)-3-hydroxyhexanoyl-CoA  (peroxisome)
   Genes: YALI1_E18441g [YALI1E18441g]

8. 3-hydroxyacyl-CoA dehydrogenase (3-oxohexanoyl-CoA), EC 1.1.1.35, 1.1.1.n12, 4.2.1.119
   NAD + (R)-3-hydroxyhexanoyl-CoA -> NADH + 3-oxohexanoyl-CoA  (peroxisome)
   Genes: YALI1_E18441g [YALI1E18441g]

9. acetyl-CoA C-acyltransferase (butanoyl-CoA), EC 2.3.1.16
   coenzyme A + 3-oxohexanoyl-CoA -> acetyl-CoA + butanoyl-CoA  (peroxisome)
   Genes: YALI1_E22238g [YALI1E22238g]

10. acyl-CoA oxidase (butanoyl-CoA), EC 1.3.3.6
   oxygen + butanoyl-CoA -> hydrogen peroxide + trans-but-2-enoyl-CoA  (peroxisome)
   Genes: COBRAProtein99 [YALI1D32754g] or COBRAProtein890 [YALI0D27654g] or YALI1_C32886g [YALI1C32886g]

11. 2-enoyl-CoA hydratase (3-hydroxybutanoyl-CoA), EC 4.2.1.17, 1.1.1.n12, 4.2.1.119
   H2O + trans-but-2-enoyl-CoA -> (R)-3-hydroxybutanoyl-CoA  (peroxisome)
   Genes: YALI1_E18441g [YALI1E18441g]

12. 3-hydroxyacyl-CoA dehydrogenase (3-oxobutanoyl-CoA), EC 1.1.1.35, 1.1.1.n12, 4.2.1.119
   NAD + (R)-3-hydroxybutanoyl-CoA -> NADH + acetoacetyl-CoA  (peroxisome)
   Genes: YALI1_E18441g [YALI1E18441g]

13. acetyl-CoA C-acyltransferase (acetyl-CoA), EC 2.3.1.16
   coenzyme A + acetoacetyl-CoA -> 2 acetyl-CoA  (peroxisome)
   Genes: YALI1_E22238g [YALI1E22238g]

14. 2,4-dienoyl-CoA reductase (trans-2,trans-4-dodecadienoyl-CoA), EC 1.3.1.124
   H+_p+1 + NADPH + trans-2,trans-4-dodecadienoyl-CoA -> NADP(+)_C21H28N7O17P3 + trans-dodec-3-enoyl-CoA  (peroxisome)
   Genes: YALI1_C04067g [YALI1C04067g] or YALI1_D02000g [YALI1D02000g] or YALI1_E17355g [YALI1E17355g]

15. delta3,delta2-enoyl-CoA isomerase (trans-dodec-3-enoyl-CoA), EC 4.2.1.17
   trans-dodec-3-enoyl-CoA -> trans-dodec-2-enoyl-CoA  (peroxisome)
   Genes: YALI1_B14044g [YALI1B14044g]

16. 2,4-dienoyl-CoA reductase (trans-2,trans-4-tetradecadienoyl-CoA), EC 1.3.1.124
   H+_p+1 + NADPH + trans-2,trans-4-tetradecadienoyl-CoA -> NADP(+)_C21H28N7O17P3 + trans-tetradec-3-enoyl-CoA  (peroxisome)
   Genes: YALI1_C04067g [YALI1C04067g] or YALI1_D02000g [YALI1D02000g] or YALI1_E17355g [YALI1E17355g]

17. delta3,delta2-enoyl-CoA isomerase (trans-tetradec-3-enoyl-CoA), EC 4.2.1.17
   trans-tetradec-3-enoyl-CoA -> trans-tetradec-2-enoyl-CoA  (peroxisome)
   Genes: YALI1_B14044g [YALI1B14044g]

18. acetyl-CoA C-acyltransferase (tetracosanoyl-CoA), EC 2.3.1.16
   coenzyme A + 3-oxohexacosanoyl-CoA -> acetyl-CoA + tetracosanoyl-CoA  (peroxisome)
   Genes: YALI1_E22238g [YALI1E22238g]

19. acyl-CoA oxidase (tetracosanoyl-CoA), EC 1.3.3.6
   tetracosanoyl-CoA + oxygen -> hydrogen peroxide + trans-tetracos-2-enoyl-CoA  (peroxisome)
   Genes: COBRAProtein308 [YALI1F14495g] or COBRAProtein890 [YALI0D27654g] or YALI1_C32886g [YALI1C32886g]

20. 2-enoyl-CoA hydratase (3-hydroxytetracosanoyl-CoA), EC 4.2.1.17, 1.1.1.n12, 4.2.1.119, 4.2.1.134
   H2O + trans-tetracos-2-enoyl-CoA -> (R)-3-hydroxytetracosanoyl-CoA  (peroxisome)
   Genes: YALI1_E18441g [YALI1E18441g] or YALI1_F15781g [YALI1F15781g]

21. 3-hydroxyacyl-CoA dehydrogenase (3-oxotetracosanoyl-CoA), EC 1.1.1.35, 1.1.1.n12, 4.2.1.119
   NAD + (R)-3-hydroxytetracosanoyl-CoA -> H+_p+1 + NADH + 3-oxotetracosanoyl-CoA  (peroxisome)
   Genes: YALI1_E18441g [YALI1E18441g]

22. acetyl-CoA C-acyltransferase (docosanoyl-CoA), EC 2.3.1.16
   coenzyme A + 3-oxotetracosanoyl-CoA -> acetyl-CoA + docosanoyl-CoA  (peroxisome)
   Genes: YALI1_E22238g [YALI1E22238g]

23. acyl-CoA oxidase (docosanoyl-CoA), EC 1.3.3.6
   oxygen + docosanoyl-CoA -> hydrogen peroxide + trans-docos-2-enoyl-CoA  (peroxisome)
   Genes: COBRAProtein308 [YALI1F14495g] or COBRAProtein890 [YALI0D27654g] or YALI1_C32886g [YALI1C32886g]

24. 2-enoyl-CoA hydratase (3-hydroxydocosanoyl-CoA), EC 4.2.1.17, 1.1.1.n12, 4.2.1.119, 4.2.1.134
   H2O + trans-docos-2-enoyl-CoA -> (R)-3-hydroxydocosanoyl-CoA  (peroxisome)
   Genes: YALI1_E18441g [YALI1E18441g] or YALI1_F15781g [YALI1F15781g]

25. 3-hydroxyacyl-CoA dehydrogenase (3-oxodocosanoyl-CoA), EC 1.1.1.35, 1.1.1.n12, 4.2.1.119
   NAD + (R)-3-hydroxydocosanoyl-CoA -> H+_p+1 + NADH + 3-oxodocosanoyl-CoA  (peroxisome)
   Genes: YALI1_E18441g [YALI1E18441g]

26. acetyl-CoA C-acyltransferase (icosanoyl-CoA), EC 2.3.1.16
   coenzyme A + 3-oxodocosanoyl-CoA -> acetyl-CoA + icosanoyl-CoA  (peroxisome)
   Genes: YALI1_E22238g [YALI1E22238g]

27. acyl-CoA oxidase (icosanoyl-CoA), EC 1.3.3.6
   oxygen + icosanoyl-CoA -> hydrogen peroxide + trans-icos-2-enoyl-CoA  (peroxisome)
   Genes: COBRAProtein308 [YALI1F14495g] or COBRAProtein890 [YALI0D27654g] or YALI1_C32886g [YALI1C32886g]

28. 2-enoyl-CoA hydratase (3-hydroxyicosanoyl-CoA), EC 4.2.1.17, 1.1.1.n12, 4.2.1.119, 4.2.1.134
   H2O + trans-icos-2-enoyl-CoA -> (R)-3-hydroxyicosanoyl-CoA  (peroxisome)
   Genes: YALI1_E18441g [YALI1E18441g] or YALI1_F15781g [YALI1F15781g]

29. 3-hydroxyacyl-CoA dehydrogenase (3-oxoicosanoyl-CoA), EC 1.1.1.35, 1.1.1.n12, 4.2.1.119
   NAD + (R)-3-hydroxyicosanoyl-CoA -> H+_p+1 + NADH + 3-oxoicosanoyl-CoA  (peroxisome)
   Genes: YALI1_E18441g [YALI1E18441g]

30. acetyl-CoA C-acyltransferase (stearoyl-CoA), EC 2.3.1.16
   coenzyme A + 3-oxoicosanoyl-CoA -> acetyl-CoA + stearoyl-CoA  (peroxisome)
   Genes: YALI1_E22238g [YALI1E22238g]

31. acyl-CoA oxidase (octadecanoyl-CoA), EC 1.3.3.6
   oxygen + stearoyl-CoA -> hydrogen peroxide + trans-octadec-2-enoyl-CoA  (peroxisome)
   Genes: COBRAProtein99 [YALI1D32754g]

32. acyl-CoA oxidase (dodecanoyl-CoA), EC 1.3.3.6
   lauroyl-CoA + oxygen -> hydrogen peroxide + trans-dodec-2-enoyl-CoA + 4 H+_p+1  (peroxisome)
   Genes: COBRAProtein99 [YALI1D32754g]

33. acyl-CoA oxidase (hexacosanoyl-CoA), EC 1.3.3.6
   oxygen + hexacosanoyl-CoA -> hydrogen peroxide + trans-hexacos-2-enoyl-CoA  (peroxisome)
   Genes: COBRAProtein99 [YALI1D32754g]

34. acyl-CoA oxidase (tetradecanoyl-CoA), EC 1.3.3.6
   myristoyl-CoA + oxygen -> hydrogen peroxide + trans-tetradec-2-enoyl-CoA + 4 H+_p+1  (peroxisome)
   Genes: COBRAProtein99 [YALI1D32754g]

35. fatty-acyl-CoA synthase (n-C16:0CoA), EC 1.1.1.100, 1.3.1.9, 2.3.1.38, 2.3.1.39, 2.3.1.41, 2.3.1.86, 3.1.2.14, 4.2.1.59
   14 H+_p+1 + 14 NADPH + acetyl-CoA + 7 malonyl-CoA -> 7 H2O + 14 NADP(+)_C21H28N7O17P3 + 7 coenzyme A + 7 carbon dioxide + palmitoyl-CoA  (cytoplasm)
   Genes: COBRAProtein878 [YALI1B19844g] and YALI1_B25427g [YALI1B25427g]

36. fatty-acyl-CoA synthase (n-C18:0CoA), EC 1.1.1.100, 1.3.1.9, 2.3.1.38, 2.3.1.39, 2.3.1.41, 2.3.1.86, 3.1.2.14, 4.2.1.59
   16 H+_p+1 + 16 NADPH + acetyl-CoA + 8 malonyl-CoA -> 8 H2O + 16 NADP(+)_C21H28N7O17P3 + 8 coenzyme A + 8 carbon dioxide + stearoyl-CoA  (cytoplasm)
   Genes: COBRAProtein878 [YALI1B19844g] and YALI1_B25427g [YALI1B25427g] and YALI1_C15991g [YALI1C15991g] and COBRAProtein880 [YALI1E27279g]

37. fatty-acid--CoA ligase (dodecanoate), ER membrane
   coenzyme A + ATP + laurate -> diphosphate + lauroyl-CoA + AMP  (endosomal membrane)
   Genes: YALI1_D22124g [YALI1D22124g]

38. fatty-acid--CoA ligase (tetradecanoate), ER membrane, EC 6.2.1.3, 6.2.1.-
   coenzyme A + ATP + myristate -> diphosphate + myristoyl-CoA + AMP  (endosomal membrane)
   Genes: YALI1_D22124g [YALI1D22124g]

39. fatty-acid--CoA ligase (hexadecanoate), ER membrane, EC 6.2.1.3
   coenzyme A + ATP + palmitate -> diphosphate + palmitoyl-CoA + AMP  (endosomal membrane)
   Genes: YALI1_D22124g [YALI1D22124g]

40. fatty-acid--CoA ligase (hexadecenoate), ER membrane
   coenzyme A + ATP + palmitoleate -> palmitoleoyl-CoA + diphosphate + AMP  (endosomal membrane)
   Genes: YALI1_D22124g [YALI1D22124g]

41. fatty-acid--CoA ligase (octadecanoate), ER membrane, EC 6.2.1.3
   coenzyme A + ATP + stearate -> diphosphate + stearoyl-CoA + AMP  (endosomal membrane)
   Genes: YALI1_D22124g [YALI1D22124g]

42. fatty-acid--CoA ligase (octadecenoate), ER membrane
   coenzyme A + ATP + oleate -> oleoyl-CoA + diphosphate + AMP  (endosomal membrane)
   Genes: YALI1_D22124g [YALI1D22124g]

43. fatty-acid--CoA ligase (dodecanoate), lipid particle
   coenzyme A + ATP + laurate -> diphosphate + AMP + lauroyl-CoA  (lipid particle)
   Genes: YALI1_D22124g [YALI1D22124g]

44. fatty-acid--CoA ligase (tetradecanoate), lipid particle, EC 6.2.1.3, 6.2.1.-
   coenzyme A + ATP + myristate -> diphosphate + AMP + myristoyl-CoA  (lipid particle)
   Genes: YALI1_D22124g [YALI1D22124g]

45. fatty-acid--CoA ligase (hexadecanoate), lipid particle, EC 6.2.1.3
   coenzyme A + ATP + palmitate -> diphosphate + AMP + palmitoyl-CoA  (lipid particle)
   Genes: YALI1_D22124g [YALI1D22124g]

46. fatty-acid--CoA ligase (hexadecenoate), lipid particle
   coenzyme A + ATP + palmitoleate -> diphosphate + AMP + palmitoleoyl-CoA  (lipid particle)
   Genes: YALI1_D22124g [YALI1D22124g]

47. fatty-acid--CoA ligase (octadecanoate), lipid particle, EC 6.2.1.3
   coenzyme A + ATP + stearate -> diphosphate + AMP + stearoyl-CoA  (lipid particle)
   Genes: YALI1_D22124g [YALI1D22124g]

48. fatty-acid--CoA ligase (octadecenoate), lipid particle
   coenzyme A + ATP + oleate -> diphosphate + AMP + oleoyl-CoA  (lipid particle)
   Genes: YALI1_D22124g [YALI1D22124g]

49. fatty-acid--CoA ligase (hexadecenoate), peroxisome
   coenzyme A + ATP + palmitoleate -> AMP + diphosphate + palmitoleoyl-CoA  (peroxisome)
   Genes: YALI1_E19172g [YALI1E19172g]

50. acyl-CoA oxidase (palmitoleoyl-CoA), EC 1.3.3.6
   oxygen + palmitoleoyl-CoA -> hydrogen peroxide + trans-2,cis-9-hexadecadienoyl-CoA  (peroxisome)
   Genes: COBRAProtein308 [YALI1F14495g] or COBRAProtein890 [YALI0D27654g] or YALI1_C32886g [YALI1C32886g]

51. 2-enoyl-CoA hydratase (3-hydroxy-cis-hexadec-9-enoyl-CoA), EC 1.1.1.n12, 4.2.1.119
   H2O + trans-2,cis-9-hexadecadienoyl-CoA -> (R)-3-hydroxy-cis-hexadec-9-enoyl-CoA  (peroxisome)
   Genes: YALI1_E18441g [YALI1E18441g]

52. 3-hydroxyacyl-CoA dehydrogenase (3-oxo-cis-hexadec-9-enoyl-CoA), EC 1.1.1.n12, 4.2.1.119
   NAD + (R)-3-hydroxy-cis-hexadec-9-enoyl-CoA -> H+_p+1 + NADH + 3-oxo-cis-hexadec-9-enoyl-CoA  (peroxisome)
   Genes: YALI1_E18441g [YALI1E18441g]

53. acetyl-CoA C-acyltransferase (cis-tetradec-7-enoyl-CoA), EC 2.3.1.16
   coenzyme A + 3-oxo-cis-hexadec-9-enoyl-CoA -> acetyl-CoA + cis-tetradec-7-enoyl-CoA  (peroxisome)
   Genes: YALI1_E22238g [YALI1E22238g]

54. acyl-CoA oxidase (cis-tetradec-7-enoyl-CoA), EC 1.3.3.6
   oxygen + cis-tetradec-7-enoyl-CoA -> hydrogen peroxide + trans-2,cis-7-tetradecadienoyl-CoA  (peroxisome)
   Genes: COBRAProtein308 [YALI1F14495g] or COBRAProtein890 [YALI0D27654g] or YALI1_C32886g [YALI1C32886g]

55. 2-enoyl-CoA hydratase (3-hydroxy-cis-tetradec-7-enoyl-CoA), EC 1.1.1.n12, 4.2.1.119
   H2O + trans-2,cis-7-tetradecadienoyl-CoA -> (R)-3-hydroxy-cis-tetradec-7-enoyl-CoA  (peroxisome)
   Genes: YALI1_E18441g [YALI1E18441g]

56. 3-hydroxyacyl-CoA dehydrogenase (3-oxo-cis-tetradec-7-enoyl-CoA), EC 1.1.1.n12, 4.2.1.119
   NAD + (R)-3-hydroxy-cis-tetradec-7-enoyl-CoA -> H+_p+1 + NADH + 3-oxo-cis-tetradec-7-enoyl-CoA  (peroxisome)
   Genes: YALI1_E18441g [YALI1E18441g]

57. acetyl-CoA C-acyltransferase (cis-dodec-5-enoyl-CoA), EC 2.3.1.16
   coenzyme A + 3-oxo-cis-tetradec-7-enoyl-CoA -> acetyl-CoA + cis-dodec-5-enoyl-CoA  (peroxisome)
   Genes: YALI1_E22238g [YALI1E22238g]

58. acyl-CoA oxidase (cis-dodec-5-enoyl-CoA), EC 1.3.3.6
   oxygen + cis-dodec-5-enoyl-CoA -> hydrogen peroxide + trans-2,cis-5-dodecadienoyl-CoA  (peroxisome)
   Genes: COBRAProtein308 [YALI1F14495g] or COBRAProtein890 [YALI0D27654g] or YALI1_C32886g [YALI1C32886g]

59. 2-enoyl-CoA hydratase (3-hydroxy-cis-dodec-5-enoyl-CoA), EC 1.1.1.n12, 4.2.1.119
   H2O + trans-2,cis-5-dodecadienoyl-CoA -> (R)-3-hydroxy-cis-dodec-5-enoyl-CoA  (peroxisome)
   Genes: YALI1_E18441g [YALI1E18441g]

60. 3-hydroxyacyl-CoA dehydrogenase (3-oxo-cis-dodec-5-enoyl-CoA), EC 1.1.1.n12, 4.2.1.119
   NAD + (R)-3-hydroxy-cis-dodec-5-enoyl-CoA -> H+_p+1 + NADH + 3-oxo-cis-dodec-5-enoyl-CoA  (peroxisome)
   Genes: YALI1_E18441g [YALI1E18441g]

61. acetyl-CoA C-acyltransferase (cis-dec-3-enoyl-CoA), EC 2.3.1.16
   coenzyme A + 3-oxo-cis-dodec-5-enoyl-CoA -> acetyl-CoA + cis-dec-3-enoyl-CoA  (peroxisome)
   Genes: YALI1_E22238g [YALI1E22238g]

62. delta3,delta2-enoyl-CoA isomerase (cis-dec-3-enoyl-CoA), EC 4.2.1.17
   cis-dec-3-enoyl-CoA -> trans-dec-2-enoyl-CoA  (peroxisome)
   Genes: YALI1_B14044g [YALI1B14044g]

63. delta3,delta2-enoyl-CoA isomerase (trans-2,cis-5-dodecadienoyl-CoA), EC 4.2.1.17
   trans-2,cis-5-dodecadienoyl-CoA -> trans-3,cis-5-dodecadienoyl-CoA  (peroxisome)
   Genes: YALI1_B14044g [YALI1B14044g]

64. delta(3,5)-delta(2,4)-dienoyl-CoA isomerase (trans-3,cis-5-dodecadienoyl-CoA), EC 4.2.1.17
   trans-3,cis-5-dodecadienoyl-CoA -> trans-2,trans-4-dodecadienoyl-CoA  (peroxisome)
   Genes: YALI1_B14044g [YALI1B14044g]

65. fatty-acid--CoA ligase (octadecanoate), peroxisome, EC 6.2.1.3
   coenzyme A + ATP + stearate -> stearoyl-CoA + AMP + diphosphate  (peroxisome)
   Genes: YALI1_E19172g [YALI1E19172g]

66. fatty-acid--CoA ligase (octadecenoate), peroxisome
   coenzyme A + ATP + oleate -> AMP + diphosphate + oleoyl-CoA  (peroxisome)
   Genes: YALI1_E19172g [YALI1E19172g]

67. acyl-CoA oxidase (oleoyl-CoA), EC 1.3.3.6
   oxygen + oleoyl-CoA -> hydrogen peroxide + trans-2,cis-9-octadecadienoyl-CoA  (peroxisome)
   Genes: COBRAProtein308 [YALI1F14495g] or COBRAProtein890 [YALI0D27654g] or YALI1_C32886g [YALI1C32886g]

68. 2-enoyl-CoA hydratase (3-hydroxy-cis-octadec-9-enoyl-CoA), EC 1.1.1.n12, 4.2.1.119
   H2O + trans-2,cis-9-octadecadienoyl-CoA -> (R)-3-hydroxy-cis-octadec-9-enoyl-CoA  (peroxisome)
   Genes: YALI1_E18441g [YALI1E18441g]

69. 3-hydroxyacyl-CoA dehydrogenase (3-oxo-cis-octadec-9-enoyl-CoA), EC 1.1.1.n12, 4.2.1.119
   NAD + (R)-3-hydroxy-cis-octadec-9-enoyl-CoA -> H+_p+1 + NADH + 3-oxo-cis-octadec-9-enoyl-CoA  (peroxisome)
   Genes: YALI1_E18441g [YALI1E18441g]

70. acetyl-CoA C-acyltransferase (cis-hexadec-7-enoyl-CoA), EC 2.3.1.16
   coenzyme A + 3-oxo-cis-octadec-9-enoyl-CoA -> acetyl-CoA + cis-hexadec-7-enoyl-CoA  (peroxisome)
   Genes: YALI1_E22238g [YALI1E22238g]

71. acyl-CoA oxidase (cis-hexadec-7-enoyl-CoA), EC 1.3.3.6
   oxygen + cis-hexadec-7-enoyl-CoA -> hydrogen peroxide + trans-2,cis-7-hexadecadienoyl-CoA  (peroxisome)
   Genes: COBRAProtein308 [YALI1F14495g] or COBRAProtein890 [YALI0D27654g] or YALI1_C32886g [YALI1C32886g]

72. 2-enoyl-CoA hydratase (3-hydroxy-cis-hexadec-7-enoyl-CoA), EC 1.1.1.n12, 4.2.1.119
   H2O + trans-2,cis-7-hexadecadienoyl-CoA -> (R)-3-hydroxy-cis-hexadec-7-enoyl-CoA  (peroxisome)
   Genes: YALI1_E18441g [YALI1E18441g]

73. 3-hydroxyacyl-CoA dehydrogenase (3-oxo-cis-hexadec-7-enoyl-CoA), EC 1.1.1.n12, 4.2.1.119
   NAD + (R)-3-hydroxy-cis-hexadec-7-enoyl-CoA -> H+_p+1 + NADH + 3-oxo-cis-hexadec-7-enoyl-CoA  (peroxisome)
   Genes: YALI1_E18441g [YALI1E18441g]

74. acetyl-CoA C-acyltransferase (cis-tetradec-5-enoyl-CoA), EC 2.3.1.16
   coenzyme A + 3-oxo-cis-hexadec-7-enoyl-CoA -> acetyl-CoA + cis-tetradec-5-enoyl-CoA  (peroxisome)
   Genes: YALI1_E22238g [YALI1E22238g]

75. acyl-CoA oxidase (cis-tetradec-5-enoyl-CoA), EC 1.3.3.6
   oxygen + cis-tetradec-5-enoyl-CoA -> hydrogen peroxide + trans-2,cis-5-tetradecadienoyl-CoA  (peroxisome)
   Genes: COBRAProtein308 [YALI1F14495g] or COBRAProtein890 [YALI0D27654g] or YALI1_C32886g [YALI1C32886g]

76. 2-enoyl-CoA hydratase (3-hydroxy-cis-tetradec-5-enoyl-CoA), EC 1.1.1.n12, 4.2.1.119
   H2O + trans-2,cis-5-tetradecadienoyl-CoA -> (R)-3-hydroxy-cis-tetradec-5-enoyl-CoA  (peroxisome)
   Genes: YALI1_E18441g [YALI1E18441g]

77. 3-hydroxyacyl-CoA dehydrogenase (3-oxo-cis-tetradec-5-enoyl-CoA), EC 1.1.1.n12, 4.2.1.119
   NAD + (R)-3-hydroxy-cis-tetradec-5-enoyl-CoA -> H+_p+1 + NADH + 3-oxo-cis-tetradec-5-enoyl-CoA  (peroxisome)
   Genes: YALI1_E18441g [YALI1E18441g]

78. acetyl-CoA C-acyltransferase (cis-dodec-3-enoyl-CoA), EC 2.3.1.16
   coenzyme A + 3-oxo-cis-tetradec-5-enoyl-CoA -> acetyl-CoA + cis-dodec-3-enoyl-CoA  (peroxisome)
   Genes: YALI1_E22238g [YALI1E22238g]

79. delta3,delta2-enoyl-CoA isomerase (cis-dodec-3-enoyl-CoA), EC 4.2.1.17
   cis-dodec-3-enoyl-CoA -> trans-dodec-2-enoyl-CoA + 4 H+_p+1  (peroxisome)
   Genes: YALI1_B14044g [YALI1B14044g]

80. delta3,delta2-enoyl-CoA isomerase (trans-2,cis-5-tetradecadienoyl-CoA), EC 4.2.1.17
   trans-2,cis-5-tetradecadienoyl-CoA -> trans-3,cis-5-tetradecadienoyl-CoA  (peroxisome)
   Genes: YALI1_B14044g [YALI1B14044g]

81. delta(3,5)-delta(2,4)-dienoyl-CoA isomerase (trans-3,cis-5-tetradecadienoyl-CoA), EC 4.2.1.17
   trans-3,cis-5-tetradecadienoyl-CoA -> trans-2,trans-4-tetradecadienoyl-CoA  (peroxisome)
   Genes: YALI1_B14044g [YALI1B14044g]

82. fatty-acid--CoA ligase (arachidate), cell envelope, EC 6.2.1.3
   ATP + coenzyme A + arachidate -> AMP + diphosphate + icosanoyl-CoA  (endosome)
   Genes: YALI1_D22124g [YALI1D22124g]

83. fatty-acid--CoA ligase (behenate), cell envelope
   ATP + coenzyme A + behenate -> AMP + diphosphate + docosanoyl-CoA  (endosome)
   Genes: YALI1_D22124g [YALI1D22124g]

84. fatty-acid--CoA ligase (lignoceric acid), cell envelope
   ATP + coenzyme A + lignoceric acid -> AMP + diphosphate + tetracosanoyl-CoA  (endosome)
   Genes: YALI1_D22124g [YALI1D22124g]

85. fatty-acid--CoA ligase (cerotic acid), cell envelope
   ATP + coenzyme A + cerotic acid -> AMP + diphosphate + hexacosanoyl-CoA  (endosome)
   Genes: YALI1_D22124g [YALI1D22124g]

86. fatty-acid--CoA ligase (behenate), ER membrane
   coenzyme A + ATP + behenate -> diphosphate + docosanoyl-CoA + AMP  (endosomal membrane)
   Genes: YALI1_D22124g [YALI1D22124g]

87. fatty-acid--CoA ligase (lignoceric acid), ER membrane
   coenzyme A + ATP + lignoceric acid -> diphosphate + tetracosanoyl-CoA + AMP  (endosomal membrane)
   Genes: YALI1_D22124g [YALI1D22124g]

88. fatty-acid--CoA ligase (cerotic acid), ER membrane
   coenzyme A + ATP + cerotic acid -> diphosphate + hexacosanoyl-CoA + AMP  (endosomal membrane)
   Genes: YALI1_D22124g [YALI1D22124g]

89. fatty-acid--CoA ligase (behenate), lipid particle
   coenzyme A + ATP + behenate -> diphosphate + AMP + docosanoyl-CoA  (lipid particle)
   Genes: YALI1_D22124g [YALI1D22124g]

90. fatty-acid--CoA ligase (lignoceric acid), lipid particle
   coenzyme A + ATP + lignoceric acid -> diphosphate + AMP + tetracosanoyl-CoA  (lipid particle)
   Genes: YALI1_D22124g [YALI1D22124g]

91. fatty-acid--CoA ligase (cerotic acid), lipid particle
   coenzyme A + ATP + cerotic acid -> diphosphate + AMP + hexacosanoyl-CoA  (lipid particle)
   Genes: YALI1_D22124g [YALI1D22124g]

92. acyl-CoA oxidase (octanoyl-CoA), EC 1.3.3.6
   octanoyl-CoA + oxygen -> hydrogen peroxide + trans-oct-2-enoyl-CoA  (peroxisome)
   Genes: COBRAProtein99 [YALI1D32754g] or COBRAProtein890 [YALI0D27654g] or YALI1_C32886g [YALI1C32886g]

93. 2-enoyl-CoA hydratase (3-hydroxyoctanoyl-CoA), EC 4.2.1.17, 1.1.1.n12, 4.2.1.119
   H2O + trans-oct-2-enoyl-CoA -> (R)-3-hydroxyoctanoyl-CoA  (peroxisome)
   Genes: YALI1_E18441g [YALI1E18441g]

94. 3-hydroxyacyl-CoA dehydrogenase (3-oxooctanoyl-CoA), EC 1.1.1.35, 1.1.1.n12, 4.2.1.119
   NAD + (R)-3-hydroxyoctanoyl-CoA -> 4 H+_p+1 + NADH + 3-oxooctanoyl-CoA  (peroxisome)
   Genes: YALI1_E18441g [YALI1E18441g]

95. glutaryl-CoA dehydrogenase, EC 1.8.1.4, 2.3.1.61
   FAD + glutaryl-CoA -> carbon dioxide + FADH2 + crotonoyl-CoA  (mitochondria)
   Genes: COBRAProtein548 [YALI1E39693g] and YALI1_E20192g [YALI1E20192g] and YALI1_D26360g [YALI1D26360g]

Genes: YALI1_E22238g, COBRAProtein99, COBRAProtein878, YALI1_B25427g, YALI1_C15991g, COBRAProtein880, YALI1_D22124g, YALI1_E19172g, COBRAProtein890, YALI1_C32886g, COBRAProtein308, YALI1_E18441g, YALI1_F15781g, YALI1_B14044g, YALI1_C04067g, YALI1_D02000g, YALI1_E17355g, COBRAProtein548, YALI1_E20192g, YALI1_D26360g

Subsystem: Fatty acid degradation